# 2-Oxocarboxylic acid metabolism - Staphylococcus aureus subsp. aureus LGA251 (MRSA)
KEGG pathway suf01210
Organism: Staphylococcus aureus subsp. aureus LGA251 (MRSA) (Prokaryotes > Bacteria > Bacilli > Staphylococcus)
Projected from a reference pathway through KEGG orthologs, so not all of it need apply to this organism.
Class: Pathway map

2-Oxocarboxylic acids, also called 2-oxo acids and alpha-keto acids, are the most elementary set of metabolites that includes pyruvate (2-oxopropanoate), 2-oxobutanoate, oxaloacetate (2-oxosuccinate) and 2-oxoglutarate. This diagram illustrates the architecture of chain extension and modification reaction modules for 2-oxocarboxylic acids. The chain extension module RM001 is a tricarboxylic pathway where acetyl-CoA derived carbon is used to extend the chain length by one. The chain modification modules RM002 (including RM032) and RM033, together with a reductive amination step (RC00006 or RC00036), generate basic and branched-chain amino acids, respectively. The modification module RM030 is used in the biosynthesis of glucosinolates, a class of plant secondary metabolites, for conversion to oxime followed by addition of thio-glucose moiety. Furthermore, the chain extension from 2-oxoadipate to 2-oxosuberate is followed by coenzyme B biosynthesis in methonogenic archaea.

[Citrate cycle, first carbon oxidation, oxaloacetate => 2-oxoglutarate (module M00010, complete in this genome)]
1. Oxaloacetate + Acetyl-CoA => Citrate. Citrate + CoA <=> Acetyl-CoA + H2O + Oxaloacetate (R00351, EC 2.3.3.5). Catalysed by 2-methylcitrate synthase: citZ (SARLGA251_15870).
2. Citrate => Isocitrate. Citrate <=> cis-Aconitate + H2O (R01325, EC 4.2.1.3). Catalysed by aconitate hydratase A / 2-methylisocitrate dehydratase: citB (SARLGA251_12580). Then: Isocitrate <=> cis-Aconitate + H2O (R01900, EC 4.2.1.3). Catalysed by aconitate hydratase A / 2-methylisocitrate dehydratase: citB. Alternatively: Citrate <=> Isocitrate (R01324, EC 4.2.1.3). Catalysed by aconitate hydratase A / 2-methylisocitrate dehydratase: citB.
3. Isocitrate => 2-Oxoglutarate. Isocitrate + NADP+ <=> Oxalosuccinate + NADPH + H+ (R01899, EC 1.1.1.42). Catalysed by isocitrate dehydrogenase: citC (SARLGA251_15860). Then: Oxalosuccinate <=> 2-Oxoglutarate + CO2 (R00268, EC 1.1.1.42). Catalysed by isocitrate dehydrogenase: citC. Alternatively: Isocitrate + NADP+ <=> 2-Oxoglutarate + CO2 + NADPH + H+ (R00267, EC 1.1.1.42). Catalysed by isocitrate dehydrogenase: citC.

[Leucine biosynthesis, 2-oxoisovalerate => 2-oxoisocaproate (module M00432, complete in this genome)]
1. 3-Methyl-2-oxobutanoic acid + Acetyl-CoA => alpha-Isopropylmalate. alpha-Isopropylmalate + CoA <=> Acetyl-CoA + 3-Methyl-2-oxobutanoic acid + H2O (R01213, EC 2.3.3.13). Catalysed by 2-isopropylmalate synthase: leuA (SARLGA251_18600).
2. alpha-Isopropylmalate => (2R,3S)-3-Isopropylmalate. alpha-Isopropylmalate <=> 2-Isopropylmaleate + H2O (R03968, EC 4.2.1.33). Catalysed by 3-isopropylmalate/(R)-2-methylmalate dehydratase large subunit: leuC (SARLGA251_18620); 3-isopropylmalate/(R)-2-methylmalate dehydratase small subunit: leuD (SARLGA251_18630). Then: (2R,3S)-3-Isopropylmalate <=> 2-Isopropylmaleate + H2O (R04001, EC 4.2.1.33). Catalysed by 3-isopropylmalate/(R)-2-methylmalate dehydratase large subunit: leuC; 3-isopropylmalate/(R)-2-methylmalate dehydratase small subunit: leuD.
3. (2R,3S)-3-Isopropylmalate => 4-Methyl-2-oxopentanoate. (2R,3S)-3-Isopropylmalate + NAD+ <=> (2S)-2-Isopropyl-3-oxosuccinate + NADH + H+ (R04426, EC 1.1.1.85). Catalysed by 3-isopropylmalate dehydrogenase: leuB (SARLGA251_18610). Then: 4-Methyl-2-oxopentanoate + CO2 <=> (2S)-2-Isopropyl-3-oxosuccinate (R01652). Non-enzymatic.

[Valine/isoleucine biosynthesis, pyruvate => valine / 2-oxobutanoate => isoleucine (module M00019, partly present)]
1. Pyruvate => (S)-2-Acetolactate. (S)-2-Acetolactate + CO2 <=> 2 Pyruvate (R00226, EC 2.2.1.6). Catalysed by acetolactate synthase I/II/III large subunit: ilvB (SARLGA251_18570), SARLGA251_20010.
2. (S)-2-Acetolactate <=> 3-Hydroxy-3-methyl-2-oxobutanoic acid (R05071, EC 1.1.1.86). Catalysed by ketol-acid reductoisomerase: ilvC (SARLGA251_18590).
3. 3-Hydroxy-3-methyl-2-oxobutanoic acid => (R)-2,3-Dihydroxy-3-methylbutanoate. (R)-2,3-Dihydroxy-3-methylbutanoate + NADP+ <=> 3-Hydroxy-3-methyl-2-oxobutanoic acid + NADPH + H+ (R04440, EC 1.1.1.86). Catalysed by ketol-acid reductoisomerase: ilvC.
* Alternative to steps 2-3: (S)-2-Acetolactate => (R)-2,3-Dihydroxy-3-methylbutanoate. (R)-2,3-Dihydroxy-3-methylbutanoate + NADP+ <=> (S)-2-Acetolactate + NADPH + H+ (R04439, EC 1.1.1.86). Catalysed by ketol-acid reductoisomerase: ilvC.
4. (R)-2,3-Dihydroxy-3-methylbutanoate => 3-Methyl-2-oxobutanoic acid. (R)-2,3-Dihydroxy-3-methylbutanoate <=> 3-Methyl-2-oxobutanoic acid + H2O (R04441, EC 4.2.1.9). Catalysed by dihydroxy-acid dehydratase: ilvD (SARLGA251_18560).
5. 3-Methyl-2-oxobutanoic acid <=> L-Valine. L-Valine + 2-Oxoglutarate <=> 3-Methyl-2-oxobutanoic acid + L-Glutamate (R01214, EC 2.6.1.42). Catalysed by branched-chain amino acid aminotransferase: SARLGA251_04900.
6. New starting compound: 2-Oxobutanoate => (S)-2-Aceto-2-hydroxybutanoate. Pyruvate + 2-Oxobutanoate <=> (S)-2-Aceto-2-hydroxybutanoate + CO2 (R08648, EC 2.2.1.6). Catalysed by acetolactate synthase I/II/III large subunit: ilvB, SARLGA251_20010.
7. (S)-2-Aceto-2-hydroxybutanoate <=> (R)-3-Hydroxy-3-methyl-2-oxopentanoate (R05069, EC 1.1.1.86). Catalysed by ketol-acid reductoisomerase: ilvC.
8. (R)-3-Hydroxy-3-methyl-2-oxopentanoate => (R)-2,3-Dihydroxy-3-methylpentanoate. (R)-2,3-Dihydroxy-3-methylpentanoate + NADP+ <=> (R)-3-Hydroxy-3-methyl-2-oxopentanoate + NADPH + H+ (R05068, EC 1.1.1.86). Catalysed by ketol-acid reductoisomerase: ilvC.
9. (R)-2,3-Dihydroxy-3-methylpentanoate => (S)-3-Methyl-2-oxopentanoic acid. (R)-2,3-Dihydroxy-3-methylpentanoate <=> (S)-3-Methyl-2-oxopentanoic acid + H2O (R05070, EC 4.2.1.9). Catalysed by dihydroxy-acid dehydratase: ilvD.
10. (S)-3-Methyl-2-oxopentanoic acid <=> L-Isoleucine. L-Isoleucine + 2-Oxoglutarate <=> (S)-3-Methyl-2-oxopentanoic acid + L-Glutamate (R02199, EC 2.6.1.42). Catalysed by branched-chain amino acid aminotransferase: SARLGA251_04900.

[Ornithine biosynthesis, glutamate => ornithine (module M00028, partly present)]
1. L-Glutamate => N-Acetyl-L-glutamate. Acetyl-CoA + L-Glutamate <=> CoA + N-Acetyl-L-glutamate (R00259, EC 2.3.1.1). Catalysed by glutamate N-acetyltransferase / amino-acid N-acetyltransferase: argJ (SARLGA251_01540).
2. N-Acetyl-L-glutamate => N-Acetyl-L-glutamate 5-phosphate. ATP + N-Acetyl-L-glutamate <=> ADP + N-Acetyl-L-glutamate 5-phosphate (R02649, EC 2.7.2.8). Catalysed by acetylglutamate kinase: SARLGA251_01530.
3. N-Acetyl-L-glutamate 5-phosphate => N-Acetyl-L-glutamate 5-semialdehyde. N-Acetyl-L-glutamate 5-semialdehyde + Orthophosphate + NADP+ <=> N-Acetyl-L-glutamate 5-phosphate + NADPH + H+ (R03443, EC 1.2.1.38). Catalysed by N-acetyl-gamma-glutamyl-phosphate reductase: argC (SARLGA251_01550).
4. N-Acetyl-L-glutamate 5-semialdehyde => N-Acetylornithine. Reaction R02283. No gene is listed for this step.
5. N-Acetylornithine => L-Ornithine. N-Acetylornithine + L-Glutamate <=> L-Ornithine + N-Acetyl-L-glutamate (R02282, EC 2.3.1.35). Catalysed by glutamate N-acetyltransferase / amino-acid N-acetyltransferase: argJ.

[Isoleucine biosynthesis, pyruvate => 2-oxobutanoate (module M00535, partly present)]
1. Pyruvate => (R)-2-Methylmalate. Reaction R07399. No gene is listed for this step.
2. (R)-2-Methylmalate => 2-Methylmaleate. (R)-2-Methylmalate <=> 2-Methylmaleate + H2O (R03896, EC 4.2.1.35). Catalysed by 3-isopropylmalate/(R)-2-methylmalate dehydratase large subunit: leuC; 3-isopropylmalate/(R)-2-methylmalate dehydratase small subunit: leuD.
3. 2-Methylmaleate => D-erythro-3-Methylmalate. 2-Methylmaleate + H2O <=> D-erythro-3-Methylmalate (R03898, EC 4.2.1.35). Catalysed by 3-isopropylmalate/(R)-2-methylmalate dehydratase large subunit: leuC; 3-isopropylmalate/(R)-2-methylmalate dehydratase small subunit: leuD.
4. D-erythro-3-Methylmalate => 2-Oxobutanoate. 2-Oxobutanoate + CO2 + NADH + H+ <=> D-erythro-3-Methylmalate + NAD+ (R00994, EC 1.1.1.85). Catalysed by 3-isopropylmalate dehydrogenase: leuB.

[Further reactions]
* L-Aspartate => 4-Phospho-L-aspartate. ATP + L-Aspartate <=> ADP + 4-Phospho-L-aspartate (R00480, EC 2.7.2.4). Catalysed by aspartate kinase: SARLGA251_12360, lysC (SARLGA251_13090).
* 4-Phospho-L-aspartate => L-Aspartate 4-semialdehyde. L-Aspartate 4-semialdehyde + Orthophosphate + NADP+ <=> 4-Phospho-L-aspartate + NADPH + H+ (R02291, EC 1.2.1.11). Catalysed by aspartate-semialdehyde dehydrogenase: asd (SARLGA251_13100).
* 2-Oxoglutarate => Succinyl-CoA. 2 Reduced ferredoxin + Succinyl-CoA + CO2 + 2 H+ <=> 2 Oxidized ferredoxin + 2-Oxoglutarate + CoA (R01197, EC 1.2.7.11, 1.2.7.3). Catalysed by 2-oxoglutarate/2-oxoacid ferredoxin oxidoreductase subunit alpha: SARLGA251_12000; 2-oxoglutarate/2-oxoacid ferredoxin oxidoreductase subunit beta: SARLGA251_12010.
* 2-Oxoglutarate => Succinyl-CoA. 2-Oxoglutarate + CoA + NAD+ <=> Succinyl-CoA + CO2 + NADH + H+ (R08549, EC 1.2.1.105). Catalysed by 2-oxoglutarate dehydrogenase E1 component: odhA (SARLGA251_13300); dihydrolipoyl dehydrogenase: pdhD (SARLGA251_10090), bfmBC (SARLGA251_14250); 2-oxoglutarate dehydrogenase E2 component (dihydrolipoamide succinyltransferase): odhB (SARLGA251_13290).
* 2-Oxoadipate => Glutaryl-CoA. 2-Oxoadipate + CoA + NAD+ <=> Glutaryl-CoA + CO2 + NADH + H+ (R01933, EC 1.2.1.-). Catalysed by dihydrolipoyl dehydrogenase: pdhD, bfmBC; 2-oxoglutarate dehydrogenase E2 component (dihydrolipoamide succinyltransferase): odhB.
* Pyruvate => Acetyl-CoA. Pyruvate + CoA + NAD+ <=> Acetyl-CoA + CO2 + NADH + H+ (R00209, EC 1.2.1.104). Catalysed by pyruvate dehydrogenase E1 component subunit alpha: pdhA (SARLGA251_10060); pyruvate dehydrogenase E1 component subunit beta: pdhB (SARLGA251_10070); dihydrolipoyl dehydrogenase: pdhD, bfmBC; pyruvate dehydrogenase E2 component (dihydrolipoyllysine-residue acetyltransferase): pdhC (SARLGA251_10080).
* Pyruvate => Acetyl-CoA. 2 Reduced ferredoxin + Acetyl-CoA + CO2 + 2 H+ <=> 2 Oxidized ferredoxin + Pyruvate + CoA (R01196, EC 1.2.7.11). Catalysed by 2-oxoglutarate/2-oxoacid ferredoxin oxidoreductase subunit alpha: SARLGA251_12000; 2-oxoglutarate/2-oxoacid ferredoxin oxidoreductase subunit beta: SARLGA251_12010.
* (S)-2-Acetolactate => (R)-Acetoin. (S)-2-Acetolactate <=> (R)-Acetoin + CO2 (R02948, EC 4.1.1.5). Catalysed by acetolactate decarboxylase: SARLGA251_20000, SARLGA251_23740.
* 3-Methyl-2-oxobutanoic acid => 2-Methylpropanoyl-CoA. 3-Methyl-2-oxobutanoic acid + CoA + NAD+ <=> 2-Methylpropanoyl-CoA + CO2 + NADH + H+ (R01210, EC 1.2.1.25). Catalysed by 2-oxoisovalerate dehydrogenase E1 component subunit alpha: bfmBAA (SARLGA251_14240); 2-oxoisovalerate dehydrogenase E1 component subunit beta: bfmBAB (SARLGA251_14230); dihydrolipoyl dehydrogenase: pdhD, bfmBC; 2-oxoisovalerate dehydrogenase E2 component (dihydrolipoyl transacylase): bfmB (SARLGA251_14220).
* 2-Oxobutanoate <=> (S)-2-Aminobutanoate. (S)-2-Aminobutanoate + 2-Oxoglutarate <=> 2-Oxobutanoate + L-Glutamate (R10991, EC 2.6.1.42). Catalysed by branched-chain amino acid aminotransferase: SARLGA251_04900.
* (S)-3-Methyl-2-oxopentanoic acid => (S)-2-Methylbutanoyl-CoA. (S)-3-Methyl-2-oxopentanoic acid + CoA + NAD+ <=> (S)-2-Methylbutanoyl-CoA + CO2 + NADH + H+ (R03171, EC 1.2.1.25). Catalysed by 2-oxoisovalerate dehydrogenase E1 component subunit alpha: bfmBAA; 2-oxoisovalerate dehydrogenase E1 component subunit beta: bfmBAB; dihydrolipoyl dehydrogenase: pdhD, bfmBC; 2-oxoisovalerate dehydrogenase E2 component (dihydrolipoyl transacylase): bfmB.
* alpha-Isopropylmalate => (2R,3S)-3-Isopropylmalate. (2R,3S)-3-Isopropylmalate <=> alpha-Isopropylmalate (R10170, EC 4.2.1.33). Catalysed by 3-isopropylmalate/(R)-2-methylmalate dehydratase large subunit: leuC; 3-isopropylmalate/(R)-2-methylmalate dehydratase small subunit: leuD.
* (2R,3S)-3-Isopropylmalate => 4-Methyl-2-oxopentanoate. (2R,3S)-3-Isopropylmalate + NAD+ <=> 4-Methyl-2-oxopentanoate + CO2 + NADH + H+ (R10052, EC 1.1.1.85). Catalysed by 3-isopropylmalate dehydrogenase: leuB.
* 4-Methyl-2-oxopentanoate <=> L-Leucine. L-Leucine + 2-Oxoglutarate <=> 4-Methyl-2-oxopentanoate + L-Glutamate (R01090, EC 2.6.1.42). Catalysed by branched-chain amino acid aminotransferase: SARLGA251_04900.
* 4-Methyl-2-oxopentanoate => 3-Methylbutanoyl-CoA. 4-Methyl-2-oxopentanoate + CoA + NAD+ <=> 3-Methylbutanoyl-CoA + CO2 + NADH + H+ (R01651, EC 1.2.1.25). Catalysed by 2-oxoisovalerate dehydrogenase E1 component subunit alpha: bfmBAA; 2-oxoisovalerate dehydrogenase E1 component subunit beta: bfmBAB; dihydrolipoyl dehydrogenase: pdhD, bfmBC; 2-oxoisovalerate dehydrogenase E2 component (dihydrolipoyl transacylase): bfmB.
* 2-(2'-Methylthio)ethylmalic acid <=> 3-(2'-Methylthio)ethylmalic acid (R08620, EC 4.2.1.170). Catalysed by 3-isopropylmalate/(R)-2-methylmalate dehydratase large subunit: leuC.
* Links 2-Oxo-5-methylthiopentanoic acid and Homomethionine. 2-Oxo-5-methylthiopentanoic acid + L-Amino acid <=> Homomethionine + 2-Oxo acid (R08622, EC 2.6.1.-). Catalysed by branched-chain amino acid aminotransferase: SARLGA251_04900.
* 2-(3'-Methylthio)propylmalic acid <=> 3-(3'-Methylthio)propylmalic acid (R08624, EC 4.2.1.170). Catalysed by 3-isopropylmalate/(R)-2-methylmalate dehydratase large subunit: leuC.
* Links 2-Oxo-6-methylthiohexanoic acid and Dihomomethionine. 2-Oxo-6-methylthiohexanoic acid + L-Amino acid <=> Dihomomethionine + 2-Oxo acid (R08626, EC 2.6.1.-). Catalysed by branched-chain amino acid aminotransferase: SARLGA251_04900.
* 2-(4'-Methylthio)butylmalic acid <=> 3-(4'-Methylthio)butylmalic acid (R08628, EC 4.2.1.170). Catalysed by 3-isopropylmalate/(R)-2-methylmalate dehydratase large subunit: leuC.
* 2-(5'-Methylthio)pentylmalic acid <=> 3-(5'-Methylthio)pentylmalic acid (R08634, EC 4.2.1.170). Catalysed by 3-isopropylmalate/(R)-2-methylmalate dehydratase large subunit: leuC.
* 2-(6'-Methylthio)hexylmalic acid <=> 3-(6'-Methylthio)hexylmalic acid (R08641, EC 4.2.1.170). Catalysed by 3-isopropylmalate/(R)-2-methylmalate dehydratase large subunit: leuC.
* 2-(7'-Methylthio)heptylmalic acid <=> 3-(7'-Methylthio)heptylmalic acid (R08645, EC 4.2.1.170). Catalysed by 3-isopropylmalate/(R)-2-methylmalate dehydratase large subunit: leuC.

[Modules complete in this genome]
* Citrate cycle, first carbon oxidation, oxaloacetate => 2-oxoglutarate (M00010)
* Citrate cycle, second carbon oxidation, 2-oxoglutarate => oxaloacetate (M00011)
* Leucine biosynthesis, 2-oxoisovalerate => 2-oxoisocaproate (M00432)
* Pyruvate oxidation, pyruvate => acetyl-CoA (M00307)

[Related pathways]
* Citrate cycle (TCA cycle); Arginine biosynthesis; Alanine, aspartate and glutamate metabolism; Glycine, serine and threonine metabolism; Cysteine and methionine metabolism; Valine, leucine and isoleucine biosynthesis; Lysine biosynthesis; Lysine degradation; Pyruvate metabolism; Propanoate metabolism; Methane metabolism
